Glycine, serine and threonine metabolism in Bacillus cereus (strain AH820)
Subsystem of Path2Models BMID000000140499, a genome-scale metabolic model of Bacillus cereus (strain AH820). It holds 32 reactions and 92 genes.
The model assigns no subsystems; reactions are grouped by the KEGG pathway of their KEGG reaction, so a group may be only a fragment of its pathway. Arrows are two-way because the pipeline did not curate directions.

- 2-oxoglutarate + L-2,4-diazaniumylbutyrate <=> L-aspartate 4-semialdehyde + L-glutamate in the intracellular. L-2,4-diaminobutyrate:2-oxoglutarate 4-aminotransferase (EC 2.6.1.-, 2.6.1.76), encoded by BCAH820_3290 or MetaCyc_GHSL_3303_MONOMER.
- H(+) + 4-phosphonato-L-aspartic acid(2-) + NADPH <=> L-aspartate 4-semialdehyde + NADP(+) + phosphate in the intracellular. L-Aspartate-4-semialdehyde:NADP+ oxidoreductase (phosphorylating) (EC 1.2.1.11), encoded by BCAH820_2452 or BCAH820_3812 or MetaCyc_GHSL_2465_MONOMER or MetaCyc_GHSL_3825_MONOMER.
- H(+) + NADH(2-) + L-aspartate 4-semialdehyde <=> L-homoserine zwitterion + NAD(+) in the intracellular. L-Homoserine:NAD+ oxidoreductase (EC 1.1.1.3), encoded by BCAH820_2002 or BCAH820_2625 or BCAH820_5499.
- H(+) + O-phosphonato-L-homoserine(2-) + ADP <=> ATP + L-homoserine zwitterion in the intracellular. ATP:L-homoserine O-phosphotransferase (EC 2.7.1.39), encoded by BCAH820_2004 or MetaCyc_GHSL_2018_MONOMER.
- H(+) + L-aspartate 4-semialdehyde + NADPH <=> L-homoserine zwitterion + NADP(+) in the intracellular. L-homoserine:NADP+ oxidoreductase (EC 1.1.1.3), encoded by BCAH820_2002 or BCAH820_2625 or BCAH820_5499 or MetaCyc_GHSL_2638_MONOMER or MetaCyc_GHSL_2016_MONOMER or MetaCyc_GHSL_5514_MONOMER.
- H(+) + 3-hydroxypyruvate + NADPH <=> D-glycerate + NADP(+) in the intracellular. D-Glycerate:NADP+ 2-oxidoreductase (EC 1.1.1.79, 1.1.1.81, 1.1.1.92), encoded by MetaCyc_GHSL_5028_MONOMER.
- H(+) + 3-phospho-D-glycerate + ADP <=> D-glycerate + ATP in the intracellular. ATP:(R)-glycerate 3-phosphotransferase (EC 2.7.1.31), encoded by BCAH820_0176 or BCAH820_2238 or MetaCyc_GHSL_180_MONOMER.
- H(+) + 2-phospho-D-glycerate + ADP <=> D-glycerate + ATP in the intracellular. ATP:(R)-glycerate 2-phosphotransferase (EC 2.7.1.165, 2.7.1.31), encoded by MetaCyc_GHSL_180_MONOMER.
- H(+) + NADH(2-) + 3-phospho-hydroxypyruvate <=> 3-phospho-D-glycerate + NAD(+) in the intracellular. 3-Phospho-D-glycerate:NAD+ 2-oxidoreductase (EC 1.1.1.95), encoded by BCAH820_3298 or MetaCyc_GHSL_3311_MONOMER.
- 3-phospho-D-glycerate <=> 2-phospho-D-glycerate in the intracellular. 2-Phospho-D-glycerate 2,3-phosphomutase (EC 5.4.2.1, 5.4.2.4), encoded by BCAH820_1795 or BCAH820_2076 or BCAH820_2107 or BCAH820_2509 or BCAH820_3047 or BCAH820_3502 or BCAH820_3758 or BCAH820_5074 or BCAH820_5221 or MetaCyc_GHSL_1809_MONOMER or MetaCyc_GHSL_2120_MONOMER or MetaCyc_GHSL_3060_MONOMER or MetaCyc_GHSL_3515_MONOMER or MetaCyc_GHSL_3771_MONOMER or MetaCyc_GHSL_3962_MONOMER or MetaCyc_GHSL_4446_MONOMER or MetaCyc_GHSL_5088_MONOMER or MetaCyc_GHSL_2522_MONOMER or MetaCyc_GHSL_5236_MONOMER.
- H(+) + NADH(2-) + lipoylprotein <=> dihydrolipoylprotein + NAD(+) in the intracellular. dihydrolipoylprotein:NAD+ oxidoreductase (EC 1.8.1.4), encoded by BCAH820_2776 or BCAH820_3984 or BCAH820_4183.
- NH4(+) + dihydrolipoylprotein + (6R)-5,10-methylenetetrahydrofolate <=> (6S)-5,6,7,8-tetrahydrofolate + S(8)-aminomethyldihydrolipoylprotein in the intracellular. S-aminomethyldihydrolipoylprotein:(6S)-tetrahydrofolate aminomethyltransferase (ammonia-forming) (EC 2.1.2.10), encoded by BCAH820_4247 or BCAH820_5407.
- CO(2) + S(8)-aminomethyldihydrolipoylprotein <=> glycine + lipoylprotein in the intracellular. glycine:lipoylprotein oxidoreductase (decarboxylating and acceptor-aminomethylating) (EC 1.4.4.2), encoded by BCAH820_4245 or BCAH820_4246.
- H2O + sarcosine + dioxygen <=> hydrogen peroxide + glycine + formaldehyde in the intracellular. sarcosine:oxygen oxidoreductase (demethylating) (EC 1.5.3.1), encoded by BCAH820_2841 or BCAH820_2844 or BCAH820_2845 or MetaCyc_GHSL_2857_MONOMER.
- H2O + Electron-transferring flavoprotein + sarcosine <=> a reduced electron-transfer flavoprotein + glycine + formaldehyde in the intracellular. sarcosine:electron-transfer flavoprotein oxidoreductase (demethylating) (EC 1.5.8.3), encoded by BCAH820_2841 or BCAH820_2844 or BCAH820_2845.
- (6R)-5,10-methylenetetrahydrofolate + H2O + glycine <=> L-serine + (6S)-5,6,7,8-tetrahydrofolate in the intracellular. 5,10-Methylenetetrahydrofolate:glycine hydroxymethyltransferase (EC 2.1.2.1), encoded by BCAH820_5407 or BCAH820_4247 or MetaCyc_GHSL_5422_MONOMER.
- NH4(+) + pyruvate <=> L-serine in the intracellular. L-serine ammonia-lyase (EC 4.2.1.13, 4.3.1.15, 4.3.1.17, 4.3.1.19), encoded by BCAH820_3287 or BCAH820_3288 or BCAH820_4161 or BCAH820_4162 or BCAH820_1892 or BCAH820_2486 or MetaCyc_GHSL_3300_MONOMER or MetaCyc_GHSL_3301_MONOMER or MetaCyc_GHSL_4174_MONOMER or MetaCyc_GHSL_4175_MONOMER.
- H(+) + CMP + 3-sn-phosphatidyl-L-serine <=> a CDP-diacylglycerol + L-serine in the intracellular. CDP-diacylglycerol:L-serine 3-phosphatidyltransferase (EC 2.7.8.8), encoded by BCAH820_1041 or BCAH820_1507 or MetaCyc_GHSL_1518_MONOMER or MetaCyc_GHSL_1052_MONOMER.
- H2O + D-glyceraldehyde 3-phosphate + L-tryptophan zwitterion <=> L-serine + (1S,2R)-1-C-(indol-3-yl)glycerol 3-phosphate(2-) in the intracellular. L-serine hydro-lyase [adding 1-C-(indol-3-yl)glycerol 3-phosphate; L-tryptophan and glyceraldehyde-3-phosphate-forming] (EC 4.2.1.20), encoded by BCAH820_1321 or BCAH820_1322 or MetaCyc_GHSL_1332_MONOMER or MetaCyc_GHSL_1333_MONOMER.
- L-serine + glyoxylate <=> glycine + 3-hydroxypyruvate in the intracellular. L-Serine:glyoxylate aminotransferase (EC 2.6.1.45), encoded by BCAH820_5407 or MetaCyc_GHSL_1426_MONOMER.
- H(+) + CoA + L-2-amino-3-oxobutanoate <=> acetyl-CoA(4-) + glycine in the intracellular. Acetyl-CoA:glycine C-acetyltransferase (EC 2.3.1.29, 2.3.1.37), encoded by BCAH820_0675 or MetaCyc_GHSL_685_MONOMER.
- H2O + glycine + dioxygen <=> NH4(+) + hydrogen peroxide + glyoxylate in the intracellular. glycine:oxygen oxidoreductase (deaminating) (EC 1.4.3.19, 1.4.3.3), encoded by MetaCyc_GHSL_2854_MONOMER or MetaCyc_GHSL_818_MONOMER.
- NH4(+) + 2-oxobutanoate <=> L-threonine zwitterion in the intracellular. L-threonine ammonia-lyase (2-oxobutanoate-forming) (EC 4.3.1.19), encoded by BCAH820_1892 or BCAH820_2486 or MetaCyc_GHSL_1906_MONOMER or MetaCyc_GHSL_2499_MONOMER.
- O-phosphonato-L-homoserine(2-) + H2O <=> L-threonine zwitterion + phosphate in the intracellular. O-phospho-L-homoserine phosphate-lyase (adding water;L-threonine-forming) (EC 4.2.3.1, 4.2.99.2), encoded by BCAH820_2003 or MetaCyc_GHSL_2017_MONOMER.
- 2 H(+) + NADH(2-) + L-2-amino-3-oxobutanoate <=> L-threonine zwitterion + NAD(+) in the intracellular. L-threonine:NAD+ oxidoreductase (EC 1.1.1.103), encoded by MetaCyc_GHSL_686_MONOMER.
- NH4(+) + pyruvate <=> D-serine zwitterion in the intracellular. D-serine ammonia-lyase (EC 4.3.1.18), encoded by BCAH820_1833 or MetaCyc_GHSL_1847_MONOMER.
- L-serine <=> D-serine zwitterion in the intracellular. serine racemase (EC 5.1.1.10, 5.1.1.18), no gene assigned.
- NH4(+) + hydrogen peroxide + methylglyoxal <=> ammonioacetone + H2O + dioxygen in the intracellular. aminoacetone:oxygen oxidoreductase(deaminating) (EC 1.4.3.21, 1.4.3.4), encoded by BCAH820_1960 or BCAH820_2053.
- H2O + O-phospho-L-serine <=> L-serine + phosphate in the intracellular. O-phospho-L-serine phosphohydrolase (EC 3.1.3.2, 3.1.3.26, 3.1.3.3, 3.1.3.8), no gene assigned.
- 2-oxoglutarate + O-phospho-L-serine <=> 3-phospho-hydroxypyruvate + L-glutamate in the intracellular. 3-Phosphoserine:2-oxoglutarate aminotransferase (EC 2.6.1.52), encoded by BCAH820_3299 or MetaCyc_GHSL_3312_MONOMER.
- ATP + L-aspartate(1-) <=> 4-phosphonato-L-aspartic acid(2-) + ADP in the intracellular. ATP:L-aspartate 4-phosphotransferase (EC 2.7.2.4), encoded by BCAH820_1857 or BCAH820_3811 or MetaCyc_GHSL_1871_MONOMER or MetaCyc_GHSL_3824_MONOMER.
- homocysteine zwitterion + betaine <=> N,N-dimethylglycine zwitterion + L-methionine zwitterion in the intracellular. Trimethylaminoacetate:L-homosysteine S-methyltransferase (EC 2.1.1.5), encoded by BCAH820_4021 or BCAH820_4274 or BCAH820_4275.

Genes: BCAH820_1795, BCAH820_2076, BCAH820_2107, BCAH820_2509, BCAH820_3047, BCAH820_3502, BCAH820_3758, BCAH820_5074, BCAH820_5221, MetaCyc_GHSL_1809_MONOMER, MetaCyc_GHSL_2120_MONOMER, MetaCyc_GHSL_3060_MONOMER, MetaCyc_GHSL_3515_MONOMER, MetaCyc_GHSL_3771_MONOMER, MetaCyc_GHSL_3962_MONOMER, MetaCyc_GHSL_4446_MONOMER, MetaCyc_GHSL_5088_MONOMER, MetaCyc_GHSL_2522_MONOMER, MetaCyc_GHSL_5236_MONOMER, BCAH820_3290, MetaCyc_GHSL_3303_MONOMER, BCAH820_0176, BCAH820_2238, MetaCyc_GHSL_180_MONOMER, BCAH820_3298, MetaCyc_GHSL_3311_MONOMER, BCAH820_1857, BCAH820_3811, MetaCyc_GHSL_1871_MONOMER, MetaCyc_GHSL_3824_MONOMER, BCAH820_3299, MetaCyc_GHSL_3312_MONOMER, BCAH820_2841, BCAH820_2844, BCAH820_2845, MetaCyc_GHSL_2857_MONOMER, BCAH820_5407, BCAH820_4247, MetaCyc_GHSL_5422_MONOMER, BCAH820_1892, BCAH820_2486, MetaCyc_GHSL_1906_MONOMER, MetaCyc_GHSL_2499_MONOMER, BCAH820_2003, MetaCyc_GHSL_2017_MONOMER, BCAH820_0675, MetaCyc_GHSL_685_MONOMER, BCAH820_2452, BCAH820_3812, MetaCyc_GHSL_2465_MONOMER, MetaCyc_GHSL_3825_MONOMER, BCAH820_3287, BCAH820_3288, BCAH820_4161, BCAH820_4162, MetaCyc_GHSL_3300_MONOMER, MetaCyc_GHSL_3301_MONOMER, MetaCyc_GHSL_4174_MONOMER, MetaCyc_GHSL_4175_MONOMER, BCAH820_2004, MetaCyc_GHSL_2018_MONOMER, BCAH820_4245, BCAH820_4246, BCAH820_2002, BCAH820_2625, BCAH820_5499, MetaCyc_GHSL_2638_MONOMER, MetaCyc_GHSL_2016_MONOMER, MetaCyc_GHSL_5514_MONOMER, BCAH820_1833, MetaCyc_GHSL_1847_MONOMER, BCAH820_1960, BCAH820_2053, BCAH820_2776, BCAH820_3984, BCAH820_4183, BCAH820_1041, BCAH820_1507, MetaCyc_GHSL_1518_MONOMER, MetaCyc_GHSL_1052_MONOMER, BCAH820_1321, BCAH820_1322, MetaCyc_GHSL_1332_MONOMER, MetaCyc_GHSL_1333_MONOMER, BCAH820_4021, BCAH820_4274, BCAH820_4275, MetaCyc_GHSL_1426_MONOMER, MetaCyc_GHSL_5028_MONOMER, MetaCyc_GHSL_2854_MONOMER, MetaCyc_GHSL_818_MONOMER, MetaCyc_GHSL_686_MONOMER